complete metabolite info (LewisLabUCSD/celegans_reconciliation): Fructose and mannose metabolism
Organism: an organism or community that the file does not name
3 reactions and 2 genes.

1. fucose-1-phosphate guanylyltransferase (F1PGT_n), EC 2.7.7.30
   Beta-L-fucose 1-phosphate [cytosol] + H+ [cytosol] + GTP [mitochondrion] ⇌ GDP-L-fucose [mitochondrion] + diphosphate [mitochondrion]
   Genes: K03H1.13
   Note: proteins: K03H1.13

2. fucokinase (FK_c), EC 2.7.1.52
   ATP [cytosol] + L-fucose [nucleus] → Beta-L-fucose 1-phosphate [cytosol] + H+ [mitochondrion] + ADP [nucleus]
   Genes: C26D10.4
   Note: proteins: C26D10.4

3. fucose-1-phosphate guanylyltransferase (F1PGT_c), EC 2.7.7.30
   Beta-L-fucose 1-phosphate [cytosol] + H+ [mitochondrion] + GTP [nucleus] ⇌ GDP-L-fucose [nucleus] + diphosphate [cytosol]
   Genes: K03H1.13
   Note: proteins: K03H1.13